Squalene and cholesterol synthesis in Escherichia coli IAI39
Subsystem of AGORA2 Escherichia coli IAI39, a genome-scale metabolic model of Escherichia coli IAI39, version 2.01. It holds 4 reactions and 7 genes.

1. Diphosphomevalonate Decarboxylase, Cytosol (DPMVDc)
   (R)-5-Diphosphomevalonate + ATP -> ADP + Carbon dioxide + Isopentenyl diphosphate + hydrogenphosphate  (cytosol)
   Genes: YP_002410261.1
   MetaNetX MNXR68753

2. Isopentenyl-Diphosphate D-Isomerase (IPDDI), EC 5.3.3.2
   Isopentenyl diphosphate <-> Dimethylallyl diphosphate  (cytosol)
   Genes: YP_002409227.1 or ECIAI39_3305
   Rhea 23287; KEGG R01123; MetaNetX MNXR100796

3. (2E,6E)-farnesyl-diphosphate diphosphate-lyase(alpha-farnesene-forming) (FDPDPL)
   Farnesyl diphosphate <-> alpha-Farnesene + Diphosphate  (cytosol)
   Genes: YP_002408434.1 or ECIAI39_2478

4. Mevalonate Kinase (ATP) Cytosol (MEVK1c)
   ATP + (R)-mevalonate -> (R)-5-phosphonatomevalonate(3-) + ADP + proton  (cytosol)
   Genes: YP_002406330.1 or ECIAI39_2963
   MetaNetX MNXR3507

Genes: YP_002410261.1, YP_002408434.1, ECIAI39_2478, YP_002409227.1, ECIAI39_3305, YP_002406330.1, ECIAI39_2963